Generated by homology with MetaCyc database (JunGeng/Microbiota-D3): heme b biosynthesis II (anaerobic)
Organism: Edwardsiella tarda
4 reactions and 6 genes.

1. uroporphyrinogen-III decarboxylase;uroporphyrinogen decarboxylase;uroporphyrinogen III decarboxylase (UROGENDECARBOX-RXN), EC 4.1.1.37
   4 H+ + uroporphyrinogen-III → 4 CO2 + coproporphyrinogen III  (system)
   Genes: hemE [WP_005280468.1]

2. coproporphyrinogen dehydrogenase;coproporphyrinogen III dehydrogenase (HEMN-RXN), EC 1.3.98.3
   coproporphyrinogen III + 2 S-Adenosyl-L-methionine → 2 CO2 + 2 5'-deoxyadenosine + 2 L-methionine + protoporphyrinogen IX  (system)
   Genes: hemN [WP_005280552.1] or WP_005280964.1

3. protoporphyrinogen dehydrogenase (RXN0-6259), EC 1.3.5.3
   3 Menaquinones + protoporphyrinogen IX → 3 MQH2 + protoporphyrin IX  (system)
   Genes: WP_005290291.1

4. protoporphyrin ferrochelatase;deferrochelatase (PROTOHEMEFERROCHELAT-RXN), EC 4.99.1.1
   ferroheme b + 2 H+ ⇌ Fe2+ + protoporphyrin IX  (system)
   Genes: WP_005296532.1 or hemH [WP_005296638.1]